One subsystem of iCW773_rgly (kaistsystemsbiology/MEResource), a genome-scale metabolic model of an organism or community that the file does not name: 7 reactions and 7 genes.
The model file names no subsystems; reactions are grouped by the subsystem or pathway that their identifiers have in BiGG, VMH, KEGG or MetaCyc, so a group may be only a fragment of its pathway.

1. glycerate kinase, EC 2.7.1.165, 2.7.1.31
   ATP + (R)-Glycerate => D-Glycerate 2-phosphate + ADP + H+  (cytoplasm)
   Genes: cg2284 [g206]

2. phosphoglycerate dehydrogenase, EC 1.1.1.95
   3-Phospho-D-glycerate + NAD+ => 3-Phosphohydroxypyruvate + H+ + NADH  (cytoplasm)
   Genes: cg1451 [g484]

3. phosphoserine transaminase, EC 2.6.1.52
   3-Phosphohydroxypyruvate + L-Glutamate => 2-Oxoglutarate + O-Phospho-L-serine  (cytoplasm)
   Genes: cg0948 [g486]

4. phosphoserine phosphatase (L-serine), EC 3.1.3.3
   H2O + O-Phospho-L-serine => Phosphate + L-Serine  (cytoplasm)
   Genes: cg2779 [g485]

5. L-serine deaminase, EC 4.3.1.15, 4.3.1.17, 4.3.1.19
   L-Serine => Ammonium + Pyruvate  (cytoplasm)
   Genes: cg1852 [g481]

6. glycine hydroxymethyltransferase, reversible, EC 2.1.2.1
   L-Serine + 5,6,7,8-Tetrahydrofolate <=> Glycine + H2O + 5,10-Methylenetetrahydrofolate  (cytoplasm)
   Genes: cg1133 [g604]

7. sarcosine oxidase, EC 1.5.3.1
   H2O + O2 + Sarcosine => Formaldehyde + Glycine + Hydrogen peroxide  (cytoplasm)
   Genes: cg1783 [g492]

Genes: cg2284, cg1852, cg1451, cg2779, cg0948, cg1783, cg1133

Subsystem: Glycine and Serine Metabolism